Lysine degradation - Peribacillus sp. S4
KEGG pathway pers00310
Organism: Peribacillus sp. S4 (Prokaryotes > Bacteria > Bacilli > Peribacillus)
Genes are placed on KEGG's reference pathway by orthology. The organism may not use every step.
Only part of this genome's gene assignments is listed here.
Class: Metabolism > Amino acid metabolism

Reactions:
Glutarate + 2-Oxoglutarate => (S)-2-Hydroxyglutarate + Succinate. Glutarate + 2-Oxoglutarate + Oxygen <=> (S)-2-Hydroxyglutarate + Succinate + CO2 (R12216, EC 1.14.11.64). Catalysed by glutarate dioxygenase: glaH (ACJ9PY_12880).
(S)-2-Hydroxyglutarate => 2-Oxoglutarate. (S)-2-Hydroxyglutarate + Quinone <=> 2-Oxoglutarate + Hydroquinone (R12217, EC 1.1.5.13). Catalysed by (S)-2-hydroxyglutarate dehydrogenase: lhgO (ACJ9PY_12890).
[Dihydrolipoyllysine-residue succinyltransferase] S-glutaryldihydrolipoyllysine => Glutaryl-CoA. Glutaryl-CoA + Enzyme N6-(dihydrolipoyl)lysine <=> CoA + [Dihydrolipoyllysine-residue succinyltransferase] S-glutaryldihydrolipoyllysine (R02571, EC 2.3.1.61). Catalysed by 2-oxoglutarate dehydrogenase E2 component (dihydrolipoamide succinyltransferase): odhB (ACJ9PY_14805).
Enzyme N6-(dihydrolipoyl)lysine => Enzyme N6-(lipoyl)lysine. Enzyme N6-(dihydrolipoyl)lysine + NAD+ <=> Enzyme N6-(lipoyl)lysine + NADH + H+ (R07618, EC 1.8.1.4). Catalysed by dihydrolipoyl dehydrogenase: lpdA (ACJ9PY_05495), lpdA (ACJ9PY_07455), lpdA (ACJ9PY_12525), lpdA (ACJ9PY_12575), lpdA (ACJ9PY_17195).
L-Lysine <=> (3S)-3,6-Diaminohexanoate (R00461, EC 5.4.3.2). Catalysed by lysine 2,3-aminomutase: ablA (ACJ9PY_15075), ablA (ACJ9PY_20695).
D-Lysine <=> 6-Amino-2-oxohexanoate. D-Lysine + 2-Oxo acid <=> 6-Amino-2-oxohexanoate + D-Amino acid (R02851, EC 2.6.1.21). Catalysed by D-alanine transaminase: dat (ACJ9PY_19700).
